One subsystem of unknown_taxon_SEED_model (freiburgermsu/CommScores), a genome-scale metabolic model of an organism or community that the file does not name: 208 reactions and 623 genes (part 1 of 2).
The model file names no subsystems; reactions are grouped by the subsystem or pathway that their identifiers have in BiGG, VMH, KEGG or MetaCyc, so a group may be only a fragment of its pathway.

- H+ [extracellular] + Adenosine [extracellular] ⇌ H+ [cytosol] + Adenosine [cytosol]. ADNt2r, encoded by BI_S3_assembly.RAST.CDS.2237 or BI_S3_assembly.RAST.CDS.2237_mRNA.
- H+ [extracellular] + Fumarate [extracellular] ⇌ H+ [cytosol] + Fumarate [cytosol]. Transport of dicarboxylates extracellular (EC 2.A.56.-.-), encoded by (BI_S3_assembly.RAST.CDS.1585 or BI_S3_assembly.RAST.CDS.1585_mRNA or BI_S3_assembly.RAST.CDS.2246 or BI_S3_assembly.RAST.CDS.2246_mRNA) or (BI_S3_assembly.RAST.CDS.2657 or BI_S3_assembly.RAST.CDS.2657_mRNA) or (BI_S3_assembly.RAST.CDS.370 or BI_S3_assembly.RAST.CDS.370_mRNA) or (BI_S3_assembly.RAST.CDS.3855 or BI_S3_assembly.RAST.CDS.3855_mRNA) or (BI_S3_assembly.RAST.CDS.1644 or BI_S3_assembly.RAST.CDS.1644_mRNA).
- H+ [extracellular] + Nitrite [extracellular] ⇌ H+ [cytosol] + Nitrite [cytosol]. nitrite transport in via proton symport reversible, encoded by (BI_S3_assembly.RAST.CDS.1271 or BI_S3_assembly.RAST.CDS.1271_mRNA) or (BI_S3_assembly.RAST.CDS.3040 or BI_S3_assembly.RAST.CDS.3040_mRNA).
- H2O [cytosol] + ATP [cytosol] + Galactose [extracellular] → ADP [cytosol] + Phosphate [cytosol] + H+ [cytosol] + Galactose [cytosol]. D galactose transport via ABC system, encoded by (BI_S3_assembly.RAST.CDS.2417 or BI_S3_assembly.RAST.CDS.2417_mRNA) and (BI_S3_assembly.RAST.CDS.2416 or BI_S3_assembly.RAST.CDS.2416_mRNA) and (BI_S3_assembly.RAST.CDS.2418 or BI_S3_assembly.RAST.CDS.2418_mRNA).
- H+ [extracellular] + Galactose [extracellular] ⇌ H+ [cytosol] + Galactose [cytosol]. D-galactose transport in via proton symport, encoded by BI_S3_assembly.RAST.CDS.2261 or BI_S3_assembly.RAST.CDS.2261_mRNA.
- H2O [cytosol] + ATP [cytosol] + L-methionine R-oxide [extracellular] → ADP [cytosol] + Phosphate [cytosol] + H+ [cytosol] + L-methionine R-oxide [cytosol]. L-methionine R-oxide transport via ABC system, encoded by (BI_S3_assembly.RAST.CDS.2088 or BI_S3_assembly.RAST.CDS.2088_mRNA or BI_S3_assembly.RAST.CDS.3311 or BI_S3_assembly.RAST.CDS.3311_mRNA) and (BI_S3_assembly.RAST.CDS.2087 or BI_S3_assembly.RAST.CDS.2087_mRNA or BI_S3_assembly.RAST.CDS.3312 or BI_S3_assembly.RAST.CDS.3312_mRNA).
- H2O [cytosol] + ATP [cytosol] + Pb [cytosol] → ADP [cytosol] + Phosphate [cytosol] + H+ [cytosol] + Pb [extracellular]. Lead (Pb+2) ABC transporter, encoded by BI_S3_assembly.RAST.CDS.1582 or BI_S3_assembly.RAST.CDS.173.
- H2O [cytosol] + ATP [cytosol] + Xylose [extracellular] → ADP [cytosol] + Phosphate [cytosol] + H+ [cytosol] + Xylose [cytosol]. D xylose transport via ABC system, encoded by (BI_S3_assembly.RAST.CDS.1693 or BI_S3_assembly.RAST.CDS.1693_mRNA) and (BI_S3_assembly.RAST.CDS.1692 or BI_S3_assembly.RAST.CDS.1692_mRNA) and (BI_S3_assembly.RAST.CDS.1691 or BI_S3_assembly.RAST.CDS.1691_mRNA).
- H+ [extracellular] + Xylose [extracellular] ⇌ H+ [cytosol] + Xylose [cytosol]. D-xylose transport in via proton symport, encoded by BI_S3_assembly.RAST.CDS.1358 or BI_S3_assembly.RAST.CDS.1358_mRNA or BI_S3_assembly.RAST.CDS.2740 or BI_S3_assembly.RAST.CDS.2740_mRNA.
- Glycine [extracellular] + H+ [extracellular] ⇌ Glycine [cytosol] + H+ [cytosol]. glycine transport in/out via proton symport (EC 2.A.3.1.-), encoded by (BI_S3_assembly.RAST.CDS.3918 or BI_S3_assembly.RAST.CDS.3918_mRNA) or (BI_S3_assembly.RAST.CDS.3131 or BI_S3_assembly.RAST.CDS.3131_mRNA).
- PPi [cytosol] + H+ [cytosol] → PPi [extracellular] + H+ [extracellular]. phosphate ABC transporter permease protein, encoded by BI_S3_assembly.RAST.CDS.1622 or BI_S3_assembly.RAST.CDS.1622_mRNA.
- H+ [extracellular] + Putrescine [extracellular] → H+ [cytosol] + Putrescine [cytosol]. Transport of putrescine extracellular, encoded by (BI_S3_assembly.RAST.CDS.426 or BI_S3_assembly.RAST.CDS.426_mRNA) or (BI_S3_assembly.RAST.CDS.2569 or BI_S3_assembly.RAST.CDS.2569_mRNA) or (BI_S3_assembly.RAST.CDS.2583 or BI_S3_assembly.RAST.CDS.2583_mRNA).
- Ornithine [cytosol] + Putrescine [extracellular] ⇌ Ornithine [extracellular] + Putrescine [cytosol]. putrescine/ornithine antiporter (periplasm), encoded by BI_S3_assembly.RAST.CDS.426 or BI_S3_assembly.RAST.CDS.426_mRNA.
- H2O [cytosol] + ATP [cytosol] + Ornithine [extracellular] → ADP [cytosol] + Phosphate [cytosol] + Ornithine [cytosol] + H+ [cytosol]. ornithine transport via ABC system (EC 3.6.3.21), encoded by (BI_S3_assembly.RAST.CDS.4324 or BI_S3_assembly.RAST.CDS.4324_mRNA) and (BI_S3_assembly.RAST.CDS.4325 or BI_S3_assembly.RAST.CDS.4325_mRNA) and (BI_S3_assembly.RAST.CDS.4326 or BI_S3_assembly.RAST.CDS.4326_mRNA) and (BI_S3_assembly.RAST.CDS.4323 or BI_S3_assembly.RAST.CDS.4323_mRNA) and (BI_S3_assembly.RAST.CDS.4322 or BI_S3_assembly.RAST.CDS.4322_mRNA).
- L-Arginine [extracellular] + Ornithine [cytosol] ⇌ L-Arginine [cytosol] + Ornithine [extracellular]. arginine/ornithine antiporter (periplasm), encoded by BI_S3_assembly.RAST.CDS.1104 or BI_S3_assembly.RAST.CDS.1104_mRNA or BI_S3_assembly.RAST.CDS.429 or BI_S3_assembly.RAST.CDS.429_mRNA.
- Phosphoenolpyruvate [cytosol] + Salicin [extracellular] ⇌ Pyruvate [cytosol] + Salicin-6P [cytosol]. salicin transport via PEP:Pyr PTS, encoded by (BI_S3_assembly.RAST.CDS.359 or BI_S3_assembly.RAST.CDS.359_mRNA or BI_S3_assembly.RAST.CDS.3709 or BI_S3_assembly.RAST.CDS.3709_mRNA or BI_S3_assembly.RAST.CDS.4036 or BI_S3_assembly.RAST.CDS.4036_mRNA) and BI_S3_assembly.RAST.CDS.3430 and BI_S3_assembly.RAST.CDS.3430.
- Pyruvate [extracellular] + H+ [extracellular] ⇌ Pyruvate [cytosol] + H+ [cytosol]. pyruvate reversible transport via proton symport, encoded by BI_S3_assembly.RAST.CDS.3065 or BI_S3_assembly.RAST.CDS.3065_mRNA.
- Phosphoenolpyruvate [cytosol] + GLUM [extracellular] ⇌ Pyruvate [cytosol] + D-Glucosamine phosphate [cytosol]. D-glucosamine transport via PEP:Pyr PTS, encoded by BI_S3_assembly.RAST.CDS.359 or BI_S3_assembly.RAST.CDS.359_mRNA or BI_S3_assembly.RAST.CDS.3709 or BI_S3_assembly.RAST.CDS.3709_mRNA or BI_S3_assembly.RAST.CDS.4036 or BI_S3_assembly.RAST.CDS.4036_mRNA.
- Phosphoenolpyruvate [cytosol] + D-Fructose [extracellular] ⇌ Pyruvate [cytosol] + D-fructose-1-phosphate [cytosol]. D-fructose transport via PEP:Pyr PTS, encoded by (BI_S3_assembly.RAST.CDS.359 or BI_S3_assembly.RAST.CDS.359_mRNA or BI_S3_assembly.RAST.CDS.3709 or BI_S3_assembly.RAST.CDS.3709_mRNA or BI_S3_assembly.RAST.CDS.4036 or BI_S3_assembly.RAST.CDS.4036_mRNA) and (BI_S3_assembly.RAST.CDS.2398 or BI_S3_assembly.RAST.CDS.4062) and BI_S3_assembly.RAST.CDS.2396 and BI_S3_assembly.RAST.CDS.2396 and (BI_S3_assembly.RAST.CDS.2398 or BI_S3_assembly.RAST.CDS.4062).
- Phosphoenolpyruvate [cytosol] + D-Mannitol [extracellular] ⇌ Pyruvate [cytosol] + D-mannitol-1-phosphate [cytosol]. mannitol transport via PEP:Pyr PTS, encoded by (BI_S3_assembly.RAST.CDS.359 or BI_S3_assembly.RAST.CDS.359_mRNA or BI_S3_assembly.RAST.CDS.3709 or BI_S3_assembly.RAST.CDS.3709_mRNA or BI_S3_assembly.RAST.CDS.4036 or BI_S3_assembly.RAST.CDS.4036_mRNA) and BI_S3_assembly.RAST.CDS.1711 and (BI_S3_assembly.RAST.CDS.1711 or BI_S3_assembly.RAST.CDS.2286) and (BI_S3_assembly.RAST.CDS.1711 or BI_S3_assembly.RAST.CDS.2286) and BI_S3_assembly.RAST.CDS.2285.
- Phosphoenolpyruvate [cytosol] + Maltose [extracellular] ⇌ Pyruvate [cytosol] + maltose-6-phosphate [cytosol]. maltose transport via PEP:Pyr PTS, encoded by (BI_S3_assembly.RAST.CDS.359 or BI_S3_assembly.RAST.CDS.359_mRNA or BI_S3_assembly.RAST.CDS.3709 or BI_S3_assembly.RAST.CDS.3709_mRNA or BI_S3_assembly.RAST.CDS.4036 or BI_S3_assembly.RAST.CDS.4036_mRNA) and BI_S3_assembly.RAST.CDS.3764 and BI_S3_assembly.RAST.CDS.3764 and (BI_S3_assembly.RAST.CDS.1115 or BI_S3_assembly.RAST.CDS.1802 or BI_S3_assembly.RAST.CDS.1999 or BI_S3_assembly.RAST.CDS.3618 or BI_S3_assembly.RAST.CDS.529) and BI_S3_assembly.RAST.CDS.1817 and (BI_S3_assembly.RAST.CDS.1115 or BI_S3_assembly.RAST.CDS.1802 or BI_S3_assembly.RAST.CDS.1999 or BI_S3_assembly.RAST.CDS.3618 or BI_S3_assembly.RAST.CDS.529) and (BI_S3_assembly.RAST.CDS.3772 or BI_S3_assembly.RAST.CDS.3772_mRNA) and BI_S3_assembly.RAST.CDS.1817.
- Phosphoenolpyruvate [cytosol] + Sucrose [extracellular] ⇌ Pyruvate [cytosol] + 6-Phosphosucrose [cytosol]. sucrose transport via PEP:Pyr PTS, encoded by BI_S3_assembly.RAST.CDS.359 or BI_S3_assembly.RAST.CDS.359_mRNA or BI_S3_assembly.RAST.CDS.3709 or BI_S3_assembly.RAST.CDS.3709_mRNA or BI_S3_assembly.RAST.CDS.4036 or BI_S3_assembly.RAST.CDS.4036_mRNA.
- Phosphoenolpyruvate [cytosol] + Dulcose [extracellular] ⇌ Pyruvate [cytosol] + Galactitol 1-phosphate [cytosol]. Galactitol transport via PEP:Pyr PTS, encoded by (BI_S3_assembly.RAST.CDS.359 or BI_S3_assembly.RAST.CDS.359_mRNA or BI_S3_assembly.RAST.CDS.3709 or BI_S3_assembly.RAST.CDS.3709_mRNA or BI_S3_assembly.RAST.CDS.4036 or BI_S3_assembly.RAST.CDS.4036_mRNA) and BI_S3_assembly.RAST.CDS.4208 and (BI_S3_assembly.RAST.CDS.4209 or BI_S3_assembly.RAST.CDS.4209_mRNA) and (BI_S3_assembly.RAST.CDS.4208 or BI_S3_assembly.RAST.CDS.4208_mRNA).
- Phosphoenolpyruvate [cytosol] + N-Acetyl-D-glucosamine [extracellular] ⇌ Pyruvate [cytosol] + N-Acetyl-D-glucosamine 6-phosphate [cytosol]. N-Acetyl-D-glucosamine transport via PEP:Pyr PTS, encoded by BI_S3_assembly.RAST.CDS.359 or BI_S3_assembly.RAST.CDS.359_mRNA or BI_S3_assembly.RAST.CDS.3709 or BI_S3_assembly.RAST.CDS.3709_mRNA or BI_S3_assembly.RAST.CDS.4036 or BI_S3_assembly.RAST.CDS.4036_mRNA.
- Phosphoenolpyruvate [cytosol] + Ursin [extracellular] ⇌ Pyruvate [cytosol] + Arbutin-6P [cytosol]. arbutin transport via PEP:Pyr PTS, encoded by (BI_S3_assembly.RAST.CDS.359 or BI_S3_assembly.RAST.CDS.359_mRNA or BI_S3_assembly.RAST.CDS.3709 or BI_S3_assembly.RAST.CDS.3709_mRNA or BI_S3_assembly.RAST.CDS.4036 or BI_S3_assembly.RAST.CDS.4036_mRNA) and BI_S3_assembly.RAST.CDS.3430 and BI_S3_assembly.RAST.CDS.3430.
- Phosphoenolpyruvate [cytosol] + D-Mannose [extracellular] ⇌ Pyruvate [cytosol] + D-mannose-6-phosphate [cytosol]. D-mannose transport via PEP:Pyr PTS, encoded by (BI_S3_assembly.RAST.CDS.359 or BI_S3_assembly.RAST.CDS.359_mRNA or BI_S3_assembly.RAST.CDS.3709 or BI_S3_assembly.RAST.CDS.3709_mRNA or BI_S3_assembly.RAST.CDS.4036 or BI_S3_assembly.RAST.CDS.4036_mRNA) and (BI_S3_assembly.RAST.CDS.1401 or BI_S3_assembly.RAST.CDS.1401_mRNA) and (BI_S3_assembly.RAST.CDS.1400 or BI_S3_assembly.RAST.CDS.1400_mRNA or BI_S3_assembly.RAST.CDS.3152 or BI_S3_assembly.RAST.CDS.3152_mRNA) and BI_S3_assembly.RAST.CDS.3154 and (BI_S3_assembly.RAST.CDS.3153 or BI_S3_assembly.RAST.CDS.3153_mRNA) and BI_S3_assembly.RAST.CDS.1401 and BI_S3_assembly.RAST.CDS.3153 and BI_S3_assembly.RAST.CDS.3154 and BI_S3_assembly.RAST.CDS.1399 and BI_S3_assembly.RAST.CDS.1399 and BI_S3_assembly.RAST.CDS.3151 and (BI_S3_assembly.RAST.CDS.3151 or BI_S3_assembly.RAST.CDS.3151_mRNA) and (BI_S3_assembly.RAST.CDS.1400 or BI_S3_assembly.RAST.CDS.3152).
- Phosphoenolpyruvate [cytosol] + TRHL [extracellular] ⇌ Pyruvate [cytosol] + Trehalose 6-phosphate [cytosol]. trehalose transport via PEP:Pyr PTS, encoded by (BI_S3_assembly.RAST.CDS.359 or BI_S3_assembly.RAST.CDS.359_mRNA or BI_S3_assembly.RAST.CDS.3709 or BI_S3_assembly.RAST.CDS.3709_mRNA or BI_S3_assembly.RAST.CDS.4036 or BI_S3_assembly.RAST.CDS.4036_mRNA) and BI_S3_assembly.RAST.CDS.3969 and BI_S3_assembly.RAST.CDS.3969.
- Phosphoenolpyruvate [cytosol] + CELB [extracellular] ⇌ Pyruvate [cytosol] + cellobiose 6-phoshate [cytosol]. cellobiose transport via PEP:Pyr PTS, encoded by BI_S3_assembly.RAST.CDS.3430 and BI_S3_assembly.RAST.CDS.3430 and (BI_S3_assembly.RAST.CDS.3965 or BI_S3_assembly.RAST.CDS.4383) and (BI_S3_assembly.RAST.CDS.3091 or BI_S3_assembly.RAST.CDS.3091_mRNA or BI_S3_assembly.RAST.CDS.3335 or BI_S3_assembly.RAST.CDS.3335_mRNA or BI_S3_assembly.RAST.CDS.3663 or BI_S3_assembly.RAST.CDS.3663_mRNA or BI_S3_assembly.RAST.CDS.3967 or BI_S3_assembly.RAST.CDS.3967_mRNA or BI_S3_assembly.RAST.CDS.4054 or BI_S3_assembly.RAST.CDS.4054_mRNA or BI_S3_assembly.RAST.CDS.556 or BI_S3_assembly.RAST.CDS.556_mRNA or BI_S3_assembly.RAST.CDS.85 or BI_S3_assembly.RAST.CDS.85_mRNA).
- Phosphoenolpyruvate [cytosol] + Chitobiose [extracellular] ⇌ Pyruvate [cytosol] + 2-acetamido-2-deoxy-6-O-phosphonato-beta-D-glucopyranosyl-(1->4)-2-acetamido-2-deoxy-D-glucopyranose [cytosol]. transport of chitobiose, encoded by (BI_S3_assembly.RAST.CDS.2804 or BI_S3_assembly.RAST.CDS.2804_mRNA) and BI_S3_assembly.RAST.CDS.2805 and (BI_S3_assembly.RAST.CDS.2803 or BI_S3_assembly.RAST.CDS.2803_mRNA) and BI_S3_assembly.RAST.CDS.2803 and (BI_S3_assembly.RAST.CDS.2805 or BI_S3_assembly.RAST.CDS.2805_mRNA).
- H2O [cytosol] + ATP [cytosol] + Cd2+ [cytosol] → ADP [cytosol] + Phosphate [cytosol] + H+ [cytosol] + Cd2+ [extracellular]. Cadmium translocating P type ATPase (EC 3.6.3.3, 3.6.3.46, 3.A.3.-.-), encoded by BI_S3_assembly.RAST.CDS.1582 or BI_S3_assembly.RAST.CDS.173.
- H+ [extracellular] + Inosine [extracellular] ⇌ H+ [cytosol] + Inosine [cytosol]. INSt2r, encoded by BI_S3_assembly.RAST.CDS.2237 or BI_S3_assembly.RAST.CDS.2237_mRNA.
- H2O [cytosol] + ATP [cytosol] + Glycerol-3-phosphate [extracellular] → ADP [cytosol] + Phosphate [cytosol] + H+ [cytosol] + Glycerol-3-phosphate [cytosol]. ATP phosphohydrolase glycerol 3 phosphate importing (EC 3.6.3.20, 7.6.2.j), encoded by (BI_S3_assembly.RAST.CDS.1560 or BI_S3_assembly.RAST.CDS.1560_mRNA) and (BI_S3_assembly.RAST.CDS.1561 or BI_S3_assembly.RAST.CDS.1561_mRNA) and (BI_S3_assembly.RAST.CDS.1562 or BI_S3_assembly.RAST.CDS.1562_mRNA) and BI_S3_assembly.RAST.CDS.1563.
- H+ [extracellular] + Glycerol-3-phosphate [extracellular] ⇌ H+ [cytosol] + Glycerol-3-phosphate [cytosol]. glycerol-3-phosphate transport in via proton symport, encoded by BI_S3_assembly.RAST.CDS.2352 or BI_S3_assembly.RAST.CDS.2352_mRNA.
- H2O [extracellular] ⇌ H2O [cytosol]. H2Ot5, encoded by BI_S3_assembly.RAST.CDS.634 or BI_S3_assembly.RAST.CDS.634_mRNA.
- L-Glutamate [extracellular] + Na+ [extracellular] ⇌ L-Glutamate [cytosol] + Na+ [cytosol]. Na plus glutamate symport, encoded by BI_S3_assembly.RAST.CDS.1771 or BI_S3_assembly.RAST.CDS.1771_mRNA.
- L-Glutamate [extracellular] + H+ [extracellular] ⇌ L-Glutamate [cytosol] + H+ [cytosol]. GLUt2, encoded by BI_S3_assembly.RAST.CDS.3815 or BI_S3_assembly.RAST.CDS.3815.
- H2O [cytosol] + ATP [cytosol] + Urea [extracellular] → ADP [cytosol] + Phosphate [cytosol] + H+ [cytosol] + Urea [cytosol]. Urea-ABC transport, encoded by (BI_S3_assembly.RAST.CDS.1000 or BI_S3_assembly.RAST.CDS.1000_mRNA) and (BI_S3_assembly.RAST.CDS.1004 or BI_S3_assembly.RAST.CDS.1004_mRNA) and (BI_S3_assembly.RAST.CDS.1001 or BI_S3_assembly.RAST.CDS.1001_mRNA) and (BI_S3_assembly.RAST.CDS.1003 or BI_S3_assembly.RAST.CDS.1003_mRNA) and (BI_S3_assembly.RAST.CDS.1002 or BI_S3_assembly.RAST.CDS.1002_mRNA).
- H+ [extracellular] + Cytidine [extracellular] ⇌ H+ [cytosol] + Cytidine [cytosol]. Transport of cytidine extracellular, encoded by BI_S3_assembly.RAST.CDS.2237 or BI_S3_assembly.RAST.CDS.2237_mRNA.
- Ca2+ [cytosol] + H+ [extracellular] ⇌ Ca2+ [extracellular] + H+ [cytosol]. calcium transport in/out via proton antiporter (EC 2.A.19.-.-), encoded by (BI_S3_assembly.RAST.CDS.1280 or BI_S3_assembly.RAST.CDS.1280_mRNA) or (BI_S3_assembly.RAST.CDS.1943 or BI_S3_assembly.RAST.CDS.1943_mRNA).
- H+ [extracellular] + Thymidine [extracellular] ⇌ H+ [cytosol] + Thymidine [cytosol]. Transport of thymidine extracellular, encoded by BI_S3_assembly.RAST.CDS.2237 or BI_S3_assembly.RAST.CDS.2237_mRNA.
- H2O [cytosol] + ATP [cytosol] + Cys-Gly [extracellular] → ADP [cytosol] + Phosphate [cytosol] + H+ [cytosol] + Cys-Gly [cytosol]. oligopeptide transporting ATPase (EC 3.6.3.23, 3.A.1.5.-), encoded by BI_S3_assembly.RAST.CDS.1658 and BI_S3_assembly.RAST.CDS.1656 and BI_S3_assembly.RAST.CDS.1659 and BI_S3_assembly.RAST.CDS.1655 and BI_S3_assembly.RAST.CDS.1657.
- NH3 [extracellular] ⇌ NH3 [cytosol]. Ammonia transport via diffusion, encoded by BI_S3_assembly.RAST.CDS.115 or BI_S3_assembly.RAST.CDS.115_mRNA.
- H2O [cytosol] + ATP [cytosol] + Ni2+ [extracellular] → ADP [cytosol] + Phosphate [cytosol] + H+ [cytosol] + Ni2+ [cytosol]. nickel transport via ABC system (EC 3.6.3.24, 7.2.2.i), encoded by (BI_S3_assembly.RAST.CDS.3434 or BI_S3_assembly.RAST.CDS.3434_mRNA) or ((BI_S3_assembly.RAST.CDS.806 or BI_S3_assembly.RAST.CDS.806_mRNA) and (BI_S3_assembly.RAST.CDS.804 or BI_S3_assembly.RAST.CDS.804_mRNA) and (BI_S3_assembly.RAST.CDS.807 or BI_S3_assembly.RAST.CDS.807_mRNA)).
- H2O [cytosol] + ATP [cytosol] + hexanesulfonate [extracellular] → ADP [cytosol] + Phosphate [cytosol] + H+ [cytosol] + hexanesulfonate [cytosol]. hexanesulfonate transport via ABC system, encoded by (BI_S3_assembly.RAST.CDS.744 or BI_S3_assembly.RAST.CDS.744_mRNA) and (BI_S3_assembly.RAST.CDS.742 or BI_S3_assembly.RAST.CDS.742_mRNA) and (BI_S3_assembly.RAST.CDS.741 or BI_S3_assembly.RAST.CDS.741_mRNA).
- H+ [extracellular] + K+ [extracellular] ⇌ H+ [cytosol] + K+ [cytosol]. potassium irreversible transport via proton symporter (EC 2.A.37.-.-), encoded by (BI_S3_assembly.RAST.CDS.1864 or BI_S3_assembly.RAST.CDS.1864_mRNA or BI_S3_assembly.RAST.CDS.3057 or BI_S3_assembly.RAST.CDS.3057_mRNA) or (BI_S3_assembly.RAST.CDS.4283 or BI_S3_assembly.RAST.CDS.4283_mRNA) or (BI_S3_assembly.RAST.CDS.1438 or BI_S3_assembly.RAST.CDS.1438_mRNA) or (BI_S3_assembly.RAST.CDS.174 or BI_S3_assembly.RAST.CDS.174_mRNA).
- H2O [cytosol] + ATP [cytosol] + Phosphate [extracellular] → ADP [cytosol] + 2 Phosphate [cytosol] + H+ [cytosol]. phosphate transporting ATPase (EC 3.6.3.27, 3.A.1.7.-, 7.3.2.1), encoded by ((BI_S3_assembly.RAST.CDS.1844 or BI_S3_assembly.RAST.CDS.1844_mRNA) and (BI_S3_assembly.RAST.CDS.1843 or BI_S3_assembly.RAST.CDS.1843_mRNA) and (BI_S3_assembly.RAST.CDS.1842 or BI_S3_assembly.RAST.CDS.1842_mRNA) and (BI_S3_assembly.RAST.CDS.1841 or BI_S3_assembly.RAST.CDS.1841_mRNA)) or (BI_S3_assembly.RAST.CDS.502 or BI_S3_assembly.RAST.CDS.502_mRNA).
- H+ [extracellular] + Deoxyadenosine [extracellular] ⇌ H+ [cytosol] + Deoxyadenosine [cytosol]. Transport of deoxyadenosine extracellular, encoded by (BI_S3_assembly.RAST.CDS.2237 or BI_S3_assembly.RAST.CDS.2237_mRNA) or (BI_S3_assembly.RAST.CDS.2237 or BI_S3_assembly.RAST.CDS.2237_mRNA).
- H2O [cytosol] + ATP [cytosol] + Zn2+ [extracellular] → ADP [cytosol] + Phosphate [cytosol] + Zn2+ [cytosol] + H+ [cytosol]. zinc transport via ABC system (EC 3.A.1.15.-, 7.2.2.s), encoded by (BI_S3_assembly.RAST.CDS.2706 or BI_S3_assembly.RAST.CDS.2706_mRNA or BI_S3_assembly.RAST.CDS.3449 or BI_S3_assembly.RAST.CDS.3449_mRNA) and (BI_S3_assembly.RAST.CDS.2705 or BI_S3_assembly.RAST.CDS.2705_mRNA or BI_S3_assembly.RAST.CDS.3447 or BI_S3_assembly.RAST.CDS.3447_mRNA) and (BI_S3_assembly.RAST.CDS.2704 or BI_S3_assembly.RAST.CDS.2704_mRNA or BI_S3_assembly.RAST.CDS.3448 or BI_S3_assembly.RAST.CDS.3448_mRNA).
- Zn2+ [extracellular] + H+ [extracellular] ⇌ Zn2+ [cytosol] + H+ [cytosol]. Zn2+:proton symport, encoded by BI_S3_assembly.RAST.CDS.2171 or BI_S3_assembly.RAST.CDS.2171_mRNA.
- fe3 [extracellular] → fe3 [cytosol]. FE3t4, encoded by (BI_S3_assembly.RAST.CDS.797 or BI_S3_assembly.RAST.CDS.797_mRNA) and (BI_S3_assembly.RAST.CDS.798 or BI_S3_assembly.RAST.CDS.798_mRNA).
- H+ [extracellular] + Uridine [extracellular] ⇌ H+ [cytosol] + Uridine [cytosol]. Uridine permease, encoded by BI_S3_assembly.RAST.CDS.2237 or BI_S3_assembly.RAST.CDS.2237_mRNA.
- H+ [extracellular] + Palmitate [extracellular] ⇌ H+ [cytosol] + Palmitate [cytosol]. Hexadecanoate transport via proton symport, encoded by BI_S3_assembly.RAST.CDS.294 or BI_S3_assembly.RAST.CDS.294_mRNA or BI_S3_assembly.RAST.CDS.4292 or BI_S3_assembly.RAST.CDS.4292_mRNA.
- H2O [cytosol] + ATP [cytosol] + L-Histidine [extracellular] → ADP [cytosol] + Phosphate [cytosol] + H+ [cytosol] + L-Histidine [cytosol]. ATP phosphohydrolase polar amino acid importing (EC 3.6.3.21), encoded by (BI_S3_assembly.RAST.CDS.4324 or BI_S3_assembly.RAST.CDS.4324_mRNA) and (BI_S3_assembly.RAST.CDS.4325 or BI_S3_assembly.RAST.CDS.4325_mRNA) and (BI_S3_assembly.RAST.CDS.4326 or BI_S3_assembly.RAST.CDS.4326_mRNA) and (BI_S3_assembly.RAST.CDS.4323 or BI_S3_assembly.RAST.CDS.4323_mRNA) and (BI_S3_assembly.RAST.CDS.4322 or BI_S3_assembly.RAST.CDS.4322_mRNA).
- H+ [extracellular] + Deoxycytidine [extracellular] ⇌ H+ [cytosol] + Deoxycytidine [cytosol]. Transport of deoxycytidine extracellular, encoded by (BI_S3_assembly.RAST.CDS.2237 or BI_S3_assembly.RAST.CDS.2237_mRNA) or (BI_S3_assembly.RAST.CDS.3104 or BI_S3_assembly.RAST.CDS.3104_mRNA or BI_S3_assembly.RAST.CDS.3723 or BI_S3_assembly.RAST.CDS.3723_mRNA or BI_S3_assembly.RAST.CDS.794 or BI_S3_assembly.RAST.CDS.794_mRNA).
- H+ [extracellular] + Melibiose [extracellular] ⇌ H+ [cytosol] + Melibiose [cytosol]. melibiose transport in via symport, encoded by BI_S3_assembly.RAST.CDS.3594 or BI_S3_assembly.RAST.CDS.3594_mRNA or BI_S3_assembly.RAST.CDS.872 or BI_S3_assembly.RAST.CDS.872_mRNA or BI_S3_assembly.RAST.CDS.873 or BI_S3_assembly.RAST.CDS.873_mRNA.
- H2O [cytosol] + ATP [cytosol] + ethanesulfonate [extracellular] → ADP [cytosol] + Phosphate [cytosol] + H+ [cytosol] + ethanesulfonate [cytosol]. ethanesulfonate transport via ABC system, encoded by (BI_S3_assembly.RAST.CDS.744 or BI_S3_assembly.RAST.CDS.744_mRNA) and (BI_S3_assembly.RAST.CDS.742 or BI_S3_assembly.RAST.CDS.742_mRNA) and (BI_S3_assembly.RAST.CDS.741 or BI_S3_assembly.RAST.CDS.741_mRNA).
- H2O [cytosol] + ATP [cytosol] + Taurine [extracellular] → ADP [cytosol] + Phosphate [cytosol] + H+ [cytosol] + Taurine [cytosol]. ATP phosphohydrolase taurine importing (EC 3.6.3.36, 3.A.1.17.-), encoded by BI_S3_assembly.RAST.CDS.22 and BI_S3_assembly.RAST.CDS.24 and BI_S3_assembly.RAST.CDS.23.
- H+ [extracellular] + 2-keto-3-deoxygluconate [extracellular] ⇌ H+ [cytosol] + 2-keto-3-deoxygluconate [cytosol]. 2-dehydro-3-deoxy-D-gluconate transport via proton symport, reversible, encoded by BI_S3_assembly.RAST.CDS.3845 or BI_S3_assembly.RAST.CDS.3845_mRNA or BI_S3_assembly.RAST.CDS.4030 or BI_S3_assembly.RAST.CDS.4030_mRNA.
- H+ [extracellular] + D-Serine [extracellular] ⇌ H+ [cytosol] + D-Serine [cytosol]. D serine transport via proton symport (EC 2.A.3.1.-), encoded by BI_S3_assembly.RAST.CDS.3918 or BI_S3_assembly.RAST.CDS.3918_mRNA.
- L-Serine [extracellular] + H+ [extracellular] ⇌ L-Serine [cytosol] + H+ [cytosol]. SERt2 (EC 2.A.42.-.-), encoded by (BI_S3_assembly.RAST.CDS.3918 or BI_S3_assembly.RAST.CDS.3918_mRNA) or (BI_S3_assembly.RAST.CDS.3372 or BI_S3_assembly.RAST.CDS.3372_mRNA).
- Acetate [extracellular] + H+ [extracellular] ⇌ Acetate [cytosol] + H+ [cytosol]. acetate reversible transport via proton symport (EC 2.A.1.13.-), encoded by BI_S3_assembly.RAST.CDS.3135 or BI_S3_assembly.RAST.CDS.3135_mRNA.
- Acetate [extracellular] + Na+ [extracellular] ⇌ Acetate [cytosol] + Na+ [cytosol]. Na+/Acetate symport (periplasm), encoded by BI_S3_assembly.RAST.CDS.3811 or BI_S3_assembly.RAST.CDS.3811_mRNA.
- H2O [cytosol] + ATP [cytosol] + Ferrichrome [extracellular] → ADP [cytosol] + Phosphate [cytosol] + H+ [cytosol] + Ferrichrome [cytosol]. ferrichrome transport via ABC system, encoded by (BI_S3_assembly.RAST.CDS.3270 or BI_S3_assembly.RAST.CDS.3270_mRNA) and (BI_S3_assembly.RAST.CDS.3269 or BI_S3_assembly.RAST.CDS.3269_mRNA) and (BI_S3_assembly.RAST.CDS.3268 or BI_S3_assembly.RAST.CDS.3268_mRNA).
- H2O [cytosol] + ATP [cytosol] + D-Methionine [extracellular] → ADP [cytosol] + Phosphate [cytosol] + H+ [cytosol] + D-Methionine [cytosol]. D methionine transport via ABC system (EC 7.4.2.j), encoded by (BI_S3_assembly.RAST.CDS.2088 or BI_S3_assembly.RAST.CDS.2088_mRNA or BI_S3_assembly.RAST.CDS.3311 or BI_S3_assembly.RAST.CDS.3311_mRNA) and (BI_S3_assembly.RAST.CDS.2087 or BI_S3_assembly.RAST.CDS.2087_mRNA or BI_S3_assembly.RAST.CDS.3312 or BI_S3_assembly.RAST.CDS.3312_mRNA).
- L-Aspartate [extracellular] + H+ [extracellular] ⇌ L-Aspartate [cytosol] + H+ [cytosol]. Aspartate-H+ symport, encoded by BI_S3_assembly.RAST.CDS.3815 or BI_S3_assembly.RAST.CDS.3815.
- L-Aspartate [extracellular] + 3 H+ [extracellular] → L-Aspartate [cytosol] + 3 H+ [cytosol]. L-asparate transport via proton symport (3 H), encoded by (BI_S3_assembly.RAST.CDS.2657 or BI_S3_assembly.RAST.CDS.2657_mRNA) or (BI_S3_assembly.RAST.CDS.3855 or BI_S3_assembly.RAST.CDS.3855_mRNA).
- L-Alanine [extracellular] + H+ [extracellular] ⇌ L-Alanine [cytosol] + H+ [cytosol]. L-alanine transport in via proton symport, encoded by BI_S3_assembly.RAST.CDS.3131 or BI_S3_assembly.RAST.CDS.3131_mRNA.
- H2O [cytosol] + ATP [cytosol] + Gly-Cys [extracellular] → ADP [cytosol] + Phosphate [cytosol] + H+ [cytosol] + Gly-Cys [cytosol]. Gly-Cys ABC transporters (EC 3.A.1.5.-), encoded by (BI_S3_assembly.RAST.CDS.1250 or BI_S3_assembly.RAST.CDS.2213) and (BI_S3_assembly.RAST.CDS.1249 or BI_S3_assembly.RAST.CDS.2214 or BI_S3_assembly.RAST.CDS.803).
- H2O [cytosol] + ATP [cytosol] + Putrescine [extracellular] → ADP [cytosol] + Phosphate [cytosol] + H+ [cytosol] + Putrescine [cytosol]. putrescine transport via ABC system (EC 3.6.3.31), encoded by (BI_S3_assembly.RAST.CDS.916 or BI_S3_assembly.RAST.CDS.916_mRNA) and (BI_S3_assembly.RAST.CDS.914 or BI_S3_assembly.RAST.CDS.914_mRNA) and (BI_S3_assembly.RAST.CDS.610 or BI_S3_assembly.RAST.CDS.610_mRNA) and (BI_S3_assembly.RAST.CDS.917 or BI_S3_assembly.RAST.CDS.917_mRNA) and (BI_S3_assembly.RAST.CDS.609 or BI_S3_assembly.RAST.CDS.609_mRNA) and (BI_S3_assembly.RAST.CDS.607 or BI_S3_assembly.RAST.CDS.607_mRNA) and (BI_S3_assembly.RAST.CDS.915 or BI_S3_assembly.RAST.CDS.915_mRNA) and (BI_S3_assembly.RAST.CDS.608 or BI_S3_assembly.RAST.CDS.608_mRNA).
- H+ [extracellular] + Glucuronate [extracellular] ⇌ H+ [cytosol] + Glucuronate [cytosol]. D glucuronate transport via proton symport reversible (EC 2.A.1.14.-), encoded by BI_S3_assembly.RAST.CDS.2034 or BI_S3_assembly.RAST.CDS.2034_mRNA or BI_S3_assembly.RAST.CDS.565 or BI_S3_assembly.RAST.CDS.565_mRNA.
- H+ [extracellular] + XAN [extracellular] ⇌ H+ [cytosol] + XAN [cytosol]. Xanthine ion-coupled transport (EC 2.A.40.-.-), encoded by BI_S3_assembly.RAST.CDS.1772 or BI_S3_assembly.RAST.CDS.1772.
- NADH [cytosol] + 4.5 H+ [cytosol] + Ubiquinone-8 [cytosol] → NAD [cytosol] + 3.5 H+ [extracellular] + Ubiquinol-8 [cytosol]. NADH dehydrogenase (ubiquinone-8 & 3.5 protons) (EC 1.6.5.3), encoded by BI_S3_assembly.RAST.CDS.4355 and (BI_S3_assembly.RAST.CDS.4360 or BI_S3_assembly.RAST.CDS.4360_mRNA) and BI_S3_assembly.RAST.CDS.4355 and (BI_S3_assembly.RAST.CDS.4356 or BI_S3_assembly.RAST.CDS.4356_mRNA) and (BI_S3_assembly.RAST.CDS.4354 or BI_S3_assembly.RAST.CDS.4354_mRNA) and (BI_S3_assembly.RAST.CDS.4357 or BI_S3_assembly.RAST.CDS.4357_mRNA) and (BI_S3_assembly.RAST.CDS.4353 or BI_S3_assembly.RAST.CDS.4353_mRNA) and (BI_S3_assembly.RAST.CDS.4359 or BI_S3_assembly.RAST.CDS.4359_mRNA) and (BI_S3_assembly.RAST.CDS.4361 or BI_S3_assembly.RAST.CDS.4361_mRNA) and (BI_S3_assembly.RAST.CDS.4363 or BI_S3_assembly.RAST.CDS.4363_mRNA) and (BI_S3_assembly.RAST.CDS.4365 or BI_S3_assembly.RAST.CDS.4365_mRNA) and (BI_S3_assembly.RAST.CDS.4364 or BI_S3_assembly.RAST.CDS.4364_mRNA) and (BI_S3_assembly.RAST.CDS.4358 or BI_S3_assembly.RAST.CDS.4358_mRNA) and (BI_S3_assembly.RAST.CDS.4362 or BI_S3_assembly.RAST.CDS.4362_mRNA).
- H+ [extracellular] + L-Asparagine [extracellular] ⇌ H+ [cytosol] + L-Asparagine [cytosol]. L-asparagine transport in via proton symport, encoded by BI_S3_assembly.RAST.CDS.3012 or BI_S3_assembly.RAST.CDS.3012_mRNA.
- H+ [extracellular] + Allantoin [extracellular] ⇌ H+ [cytosol] + Allantoin [cytosol]. allantoin transport in via proton symport, encoded by (BI_S3_assembly.RAST.CDS.1319 or BI_S3_assembly.RAST.CDS.1319_mRNA or BI_S3_assembly.RAST.CDS.4187 or BI_S3_assembly.RAST.CDS.4187_mRNA) or (BI_S3_assembly.RAST.CDS.190 or BI_S3_assembly.RAST.CDS.190_mRNA).
- H2O [cytosol] + ATP [cytosol] + L-Arabinose [extracellular] → ADP [cytosol] + Phosphate [cytosol] + H+ [cytosol] + L-Arabinose [cytosol]. L arabinose transport via ABC system, encoded by (BI_S3_assembly.RAST.CDS.2660 or BI_S3_assembly.RAST.CDS.2660_mRNA) and (BI_S3_assembly.RAST.CDS.2661 or BI_S3_assembly.RAST.CDS.2661_mRNA) and (BI_S3_assembly.RAST.CDS.2662 or BI_S3_assembly.RAST.CDS.2662_mRNA).
- H2O [cytosol] + ATP [cytosol] + Amylotriose [extracellular] → ADP [cytosol] + Phosphate [cytosol] + H+ [cytosol] + Amylotriose [cytosol]. ATP phosphohydrolase disaccharide importing (EC 3.6.3.18), encoded by (BI_S3_assembly.RAST.CDS.3772 or BI_S3_assembly.RAST.CDS.3772_mRNA) and (BI_S3_assembly.RAST.CDS.3771 or BI_S3_assembly.RAST.CDS.3771_mRNA or BI_S3_assembly.RAST.CDS.4171 or BI_S3_assembly.RAST.CDS.4171_mRNA).
- H+ [extracellular] + D-Galacturonate [extracellular] ⇌ H+ [cytosol] + D-Galacturonate [cytosol]. D galacturonate transport via proton symport reversible (EC 2.A.1.14.-), encoded by BI_S3_assembly.RAST.CDS.2034 or BI_S3_assembly.RAST.CDS.2034_mRNA or BI_S3_assembly.RAST.CDS.565 or BI_S3_assembly.RAST.CDS.565_mRNA.
- H+ [extracellular] + D-Alanine [extracellular] ⇌ H+ [cytosol] + D-Alanine [cytosol]. D alanine transport via proton symport (EC 2.A.3.1.-), encoded by BI_S3_assembly.RAST.CDS.3918 or BI_S3_assembly.RAST.CDS.3918_mRNA.
- H+ [extracellular] + Cytosine [extracellular] ⇌ H+ [cytosol] + Cytosine [cytosol]. cytosine transport in via proton symport, encoded by BI_S3_assembly.RAST.CDS.1319 or BI_S3_assembly.RAST.CDS.1319_mRNA or BI_S3_assembly.RAST.CDS.4187 or BI_S3_assembly.RAST.CDS.4187_mRNA.
- H2O [cytosol] + ATP [cytosol] + L-Aspartate [extracellular] → ADP [cytosol] + Phosphate [cytosol] + L-Aspartate [cytosol] + H+ [cytosol]. ATP phosphohydrolase polar amino acid importing (EC 3.6.3.21), encoded by (BI_S3_assembly.RAST.CDS.403 or BI_S3_assembly.RAST.CDS.403_mRNA) and (BI_S3_assembly.RAST.CDS.404 or BI_S3_assembly.RAST.CDS.404_mRNA) and (BI_S3_assembly.RAST.CDS.401 or BI_S3_assembly.RAST.CDS.401_mRNA) and (BI_S3_assembly.RAST.CDS.402 or BI_S3_assembly.RAST.CDS.402_mRNA).
- H+ [extracellular] + Thiamin [extracellular] ⇌ H+ [cytosol] + Thiamin [cytosol]. Thiamine transporter, encoded by BI_S3_assembly.RAST.CDS.1319 or BI_S3_assembly.RAST.CDS.1319_mRNA or BI_S3_assembly.RAST.CDS.4187 or BI_S3_assembly.RAST.CDS.4187_mRNA.
- H2O [cytosol] + ATP [cytosol] + Maltose [extracellular] → ADP [cytosol] + Phosphate [cytosol] + H+ [cytosol] + Maltose [cytosol]. Maltose-ABC transport (EC 3.6.3.18, 3.6.3.19, 3.A.1.1.-), encoded by ((BI_S3_assembly.RAST.CDS.3772 or BI_S3_assembly.RAST.CDS.3772_mRNA) and (BI_S3_assembly.RAST.CDS.3771 or BI_S3_assembly.RAST.CDS.3771_mRNA or BI_S3_assembly.RAST.CDS.4171 or BI_S3_assembly.RAST.CDS.4171_mRNA)) or ((BI_S3_assembly.RAST.CDS.3770 or BI_S3_assembly.RAST.CDS.3770_mRNA or BI_S3_assembly.RAST.CDS.4168 or BI_S3_assembly.RAST.CDS.4168_mRNA) and (BI_S3_assembly.RAST.CDS.3769 or BI_S3_assembly.RAST.CDS.3769_mRNA or BI_S3_assembly.RAST.CDS.4169 or BI_S3_assembly.RAST.CDS.4169_mRNA) and (BI_S3_assembly.RAST.CDS.3768 or BI_S3_assembly.RAST.CDS.3768_mRNA or BI_S3_assembly.RAST.CDS.4170 or BI_S3_assembly.RAST.CDS.4170_mRNA)).
- H+ [extracellular] + L-Lactate [extracellular] ⇌ H+ [cytosol] + L-Lactate [cytosol]. L-lactate reversible transport via proton symport, encoded by BI_S3_assembly.RAST.CDS.1715 or BI_S3_assembly.RAST.CDS.1715_mRNA.
- H2O [cytosol] + ATP [cytosol] + L-Glutamate [extracellular] → ADP [cytosol] + Phosphate [cytosol] + L-Glutamate [cytosol] + H+ [cytosol]. ATP phosphohydrolase polar amino acid importing (EC 3.6.3.21), encoded by (BI_S3_assembly.RAST.CDS.403 or BI_S3_assembly.RAST.CDS.403_mRNA) and (BI_S3_assembly.RAST.CDS.404 or BI_S3_assembly.RAST.CDS.404_mRNA) and (BI_S3_assembly.RAST.CDS.401 or BI_S3_assembly.RAST.CDS.401_mRNA) and (BI_S3_assembly.RAST.CDS.402 or BI_S3_assembly.RAST.CDS.402_mRNA).
- H2O [cytosol] + ATP [cytosol] + Isethionate [extracellular] → ADP [cytosol] + Phosphate [cytosol] + H+ [cytosol] + Isethionate [cytosol]. Isethionate transport via ABC system, encoded by (BI_S3_assembly.RAST.CDS.744 or BI_S3_assembly.RAST.CDS.744_mRNA) and (BI_S3_assembly.RAST.CDS.742 or BI_S3_assembly.RAST.CDS.742_mRNA) and (BI_S3_assembly.RAST.CDS.741 or BI_S3_assembly.RAST.CDS.741_mRNA).
- H2O [cytosol] + ATP [cytosol] + butanesulfonate [extracellular] → ADP [cytosol] + Phosphate [cytosol] + H+ [cytosol] + butanesulfonate [cytosol]. butanesulfonate transport via ABC system, encoded by (BI_S3_assembly.RAST.CDS.742 or BI_S3_assembly.RAST.CDS.742_mRNA) or (BI_S3_assembly.RAST.CDS.741 or BI_S3_assembly.RAST.CDS.741_mRNA) or (BI_S3_assembly.RAST.CDS.744 or BI_S3_assembly.RAST.CDS.744_mRNA).
- H2O [cytosol] + ATP [cytosol] + BET [extracellular] → ADP [cytosol] + Phosphate [cytosol] + H+ [cytosol] + BET [cytosol]. Glycine betaine transport via ABC system (EC 3.A.1.12.-), encoded by (BI_S3_assembly.RAST.CDS.2434 or BI_S3_assembly.RAST.CDS.2434_mRNA) and BI_S3_assembly.RAST.CDS.3470 and BI_S3_assembly.RAST.CDS.3469 and (BI_S3_assembly.RAST.CDS.2435 or BI_S3_assembly.RAST.CDS.2435_mRNA) and BI_S3_assembly.RAST.CDS.3471 and (BI_S3_assembly.RAST.CDS.2436 or BI_S3_assembly.RAST.CDS.2436_mRNA) and (BI_S3_assembly.RAST.CDS.2437 or BI_S3_assembly.RAST.CDS.2437_mRNA).
- H+ [extracellular] + BET [extracellular] ⇌ H+ [cytosol] + BET [cytosol]. Glycine betaine transport via proton symport reversible (EC 2.A.1.6.-), encoded by BI_S3_assembly.RAST.CDS.1093 or BI_S3_assembly.RAST.CDS.1093_mRNA or BI_S3_assembly.RAST.CDS.3134 or BI_S3_assembly.RAST.CDS.3134_mRNA or BI_S3_assembly.RAST.CDS.3846 or BI_S3_assembly.RAST.CDS.3846_mRNA or BI_S3_assembly.RAST.CDS.3897 or BI_S3_assembly.RAST.CDS.3897_mRNA.
- Phosphate [cytosol] + H+ [cytosol] → Phosphate [extracellular] + H+ [extracellular]. Inorganic phosphate transporter (EC 2.A.20.-.-), encoded by BI_S3_assembly.RAST.CDS.1622 or BI_S3_assembly.RAST.CDS.1622_mRNA.
- L-Tryptophan [extracellular] + H+ [extracellular] ⇌ L-Tryptophan [cytosol] + H+ [cytosol]. L-tryptophan transport in via proton symport (EC 2.A.3.1.-), encoded by (BI_S3_assembly.RAST.CDS.1979 or BI_S3_assembly.RAST.CDS.1979_mRNA) or (BI_S3_assembly.RAST.CDS.3232 or BI_S3_assembly.RAST.CDS.3232_mRNA).
- Formate [extracellular] + H+ [extracellular] ⇌ Formate [cytosol] + H+ [cytosol]. formate transport in via proton symport, encoded by BI_S3_assembly.RAST.CDS.705 or BI_S3_assembly.RAST.CDS.705_mRNA.
- Formate [cytosol] + 3 H+ [cytosol] + 2 Cytochrome c3+ [cytosol] → CO2 [cytosol] + H+ [extracellular] + 2 Cytochrome c2+ [cytosol]. sul00010 c, encoded by (BI_S3_assembly.RAST.CDS.3817 or BI_S3_assembly.RAST.CDS.3818) and (BI_S3_assembly.RAST.CDS.2650 or BI_S3_assembly.RAST.CDS.4067 or BI_S3_assembly.RAST.CDS.4068) and (BI_S3_assembly.RAST.CDS.4069 or BI_S3_assembly.RAST.CDS.4069_mRNA) and (BI_S3_assembly.RAST.CDS.2648 or BI_S3_assembly.RAST.CDS.2648_mRNA) and (BI_S3_assembly.RAST.CDS.4071 or BI_S3_assembly.RAST.CDS.4071_mRNA).
- 3 H+ [extracellular] + Nitrate [cytosol] + Cytochrome c2+ [cytosol] → H2O [cytosol] + Nitrite [cytosol] + Cytochrome c3+ [cytosol]. Nitrate reductase cytochrome-c type (2 protons translocated), encoded by (BI_S3_assembly.RAST.CDS.1269 or BI_S3_assembly.RAST.CDS.1269_mRNA or BI_S3_assembly.RAST.CDS.3038 or BI_S3_assembly.RAST.CDS.3038_mRNA) and (BI_S3_assembly.RAST.CDS.1267 or BI_S3_assembly.RAST.CDS.1267_mRNA or BI_S3_assembly.RAST.CDS.3036 or BI_S3_assembly.RAST.CDS.3036_mRNA) and (BI_S3_assembly.RAST.CDS.1270 or BI_S3_assembly.RAST.CDS.1270_mRNA or BI_S3_assembly.RAST.CDS.3039 or BI_S3_assembly.RAST.CDS.3039_mRNA) and (BI_S3_assembly.RAST.CDS.1268 or BI_S3_assembly.RAST.CDS.1268_mRNA or BI_S3_assembly.RAST.CDS.3037 or BI_S3_assembly.RAST.CDS.3037_mRNA).
- H2O [cytosol] + ATP [cytosol] + Sulfate [extracellular] → ADP [cytosol] + Phosphate [cytosol] + Sulfate [cytosol] + H+ [cytosol]. sulfate transporting ATPase (EC 3.6.3.25), encoded by (BI_S3_assembly.RAST.CDS.3712 or BI_S3_assembly.RAST.CDS.3712_mRNA) or ((BI_S3_assembly.RAST.CDS.3699 or BI_S3_assembly.RAST.CDS.3699_mRNA) and (BI_S3_assembly.RAST.CDS.3698 or BI_S3_assembly.RAST.CDS.3698_mRNA) and (BI_S3_assembly.RAST.CDS.3700 or BI_S3_assembly.RAST.CDS.3700_mRNA) and (BI_S3_assembly.RAST.CDS.3701 or BI_S3_assembly.RAST.CDS.3701_mRNA)).

Subsystem: Transport